Generated by homology with MetaCyc database (JunGeng/Microbiota-D3): Entner-Doudoroff pathway I
Organism: Turicibacter sanguinis
4 reactions and 4 genes.

reaction | equation | compartment | EC | gene rule | PMID
glyceraldehyde-3-phosphate dehydrogenase;NAD-dependent glyceraldehyde-3-phosphate dehydrogenase;NAD+-dependent glyceraldehyde-3-phosphate dehydrogenase;glyceraldehyde 3-phosphate dehydrogenase | D-glyceraldehyde 3-phosphate + NAD+ + phosphate ⇌ 3-phospho-D-glyceroyl-phosphate + NADH + H+ | system | 1.2.1.12 | WP_055243360.1 | -
phosphoglycerate kinase;3-phosphoglycerate kinase | ATP + 3-phospho-D-glycerate ⇌ ADP + 3-phospho-D-glyceroyl-phosphate | system | 2.7.2.3 | WP_055243362.1 | -
enolase;phosphoglycerate enolase;phosphopyruvate hydratase | 2-phospho-D-glycerate ⇌ phosphoenolpyruvate + H2O | system | 4.2.1.11 | eno [WP_006785196.1] | -
pyruvate kinase | ADP + phosphoenolpyruvate + H+ → ATP + pyruvate | system | 2.7.1.40 | WP_055276458.1 | -